Taurine and hypotaurine metabolism - Yersinia pestis 91001 (biovar Microtus)
KEGG pathway ypm00430
Organism: Yersinia pestis 91001 (biovar Microtus) (Prokaryotes > Bacteria > Enterobacteria > Yersinia)
Genes are placed on KEGG's reference pathway by orthology. The organism may not use every step.
Class: Metabolism > Metabolism of other amino acids

## Phosphate acetyltransferase-acetate kinase pathway, acetyl-CoA => acetate (module M00579, complete in this genome)
(1) Acetyl-CoA <=> Acetyl phosphate. Acetyl-CoA + Orthophosphate <=> CoA + Acetyl phosphate (R00230, EC 2.3.1.8). Catalysed by phosphate acetyltransferase: pta (YP_2378).
(2) Acetyl phosphate <=> Acetate. ATP + Acetate <=> ADP + Acetyl phosphate (R00315, EC 2.7.2.1). Catalysed by acetate kinase: ackA (YP_2377).

## Further reactions
* Taurine => Aminoacetaldehyde + Sulfite. Taurine + 2-Oxoglutarate + Oxygen <=> Sulfite + Aminoacetaldehyde + Succinate + CO2 (R05320, EC 1.14.11.17). Catalysed by taurine dioxygenase: tauD (YP_0184).

## Modules complete in this genome
* Phosphate acetyltransferase-acetate kinase pathway, acetyl-CoA => acetate (M00579)
